One subsystem of bin_011 (David-Lee86/min-com-choc), a genome-scale metabolic model of an organism or community that the file does not name: 6 reactions and 6 genes.

1. 3-oxo-stearoyl-[acyl-carrier protein] synthase
   a palmitoyl-[acp] + a malonyl-[acp] + H+ → a 3-oxooctadecanoyl-[acp] + CO2 + a soluble [acyl-carrier protein]  (cytosol)

2. 3-oxo-stearoyl-[acyl-carrier protein] reductase
   a 3-oxooctadecanoyl-[acp] + NADPH + H+ → a (3R)-3-hydroxyoctadecanoyl-[acp] + NADP+  (cytosol)
   Genes: (bin_011_contig5_54133_54687_-) or (bin_011_contig5_53957_54136_-) or (bin_011_contig9_10674_11477_-) or (bin_011_contig1_17065_17469_+)

3. 3-hydroxystearoyl-[acyl-carrier protein] dehydratase
   a (3R)-3-hydroxyoctadecanoyl-[acp] → a (2E)-octadec-2-enoyl-[acp] + H2O  (cytosol)
   Genes: (bin_011_contig5_57513_57836_-) or (bin_011_contig5_51824_52258_-)

4. Enoyl-[acyl-carrier-protein] reductase [NADH]
   a (2E)-octadec-2-enoyl-[acp] + NADPH + H+ → a stearoyl-[acp] + NADP+  (cytosol)

5. fatty-acyl-ACP hydrolase
   a stearoyl-[acp] + H2O → stearate + a soluble [acyl-carrier protein] + H+  (cytosol)

6. fatty-acid--CoA ligase (octadecanoate)
   stearate + CoA + ATP → stearoyl-CoA + AMP + diphosphate  (cytosol)

Subsystem: stearate biosynthesis IV